Pathway: Metabolic pathways - Thioalkalivibrio versutus (part 5 of 6)
KEGG pathway tvr01100
Organism: Thioalkalivibrio versutus (Prokaryotes > Bacteria > other Gammaproteobacteria > Thioalkalivibrio)
The steps and any description are KEGG's general ones. This genome's genes are matched to them by orthology.

Further reactions:
(S)-Malate <=> Pyruvate + CO2. (S)-Malate + NADP+ <=> Pyruvate + CO2 + NADPH + H+ (R00216, EC 1.1.1.40). Catalysed by malate dehydrogenase (oxaloacetate-decarboxylating)(NADP+): TVD_12755.
UDP-alpha-D-galactose <=> UDP-glucose. UDP-glucose <=> UDP-alpha-D-galactose (R00291, EC 5.1.3.2). Catalysed by UDP-glucose 4-epimerase: TVD_00230, TVD_01915.
1-Acyl-sn-glycerol 3-phosphate <=> Phosphatidate. Phosphatidate + CoA <=> 1-Acyl-sn-glycerol 3-phosphate + Acyl-CoA (R02241, EC 2.3.1.51). Catalysed by 1-acyl-sn-glycerol-3-phosphate acyltransferase: TVD_00010.
(S)-1-Pyrroline-5-carboxylate <=> L-Proline. L-Proline + NAD+ <=> (S)-1-Pyrroline-5-carboxylate + NADH + H+ (R01248, EC 1.5.1.2). Catalysed by pyrroline-5-carboxylate reductase: TVD_12715.
Prephenate <=> Phenylpyruvate. Prephenate <=> Phenylpyruvate + H2O + CO2 (R01373, EC 4.2.1.51). Catalysed by chorismate mutase / prephenate dehydratase: TVD_06495.
Phenylpyruvate <=> L-Phenylalanine. L-Phenylalanine + 2-Oxoglutarate <=> Phenylpyruvate + L-Glutamate (R00694, EC 2.6.1.1, 2.6.1.9). Catalysed by aspartate aminotransferase: TVD_06645; histidinol-phosphate aminotransferase: TVD_01975, TVD_06500.
Succinate semialdehyde <=> Succinate. Succinate semialdehyde + NAD+ + H2O <=> Succinate + NADH + H+ (R00713, EC 1.2.1.16, 1.2.1.24). Catalysed by succinate-semialdehyde dehydrogenase: TVD_00725.
Succinate semialdehyde <=> Succinate. Succinate semialdehyde + NADP+ + H2O <=> Succinate + NADPH + H+ (R00714, EC 1.2.1.16). Catalysed by succinate-semialdehyde dehydrogenase: TVD_00725.
alpha-D-Glucose 6-phosphate <=> D-Glucose 1-phosphate. D-Glucose 1-phosphate <=> alpha-D-Glucose 6-phosphate (R00959, EC 5.4.2.2). Catalysed by phosphoglucomutase: TVD_04975; phosphomannomutase / phosphoglucomutase: TVD_05820.
L-Arogenate <=> L-Phenylalanine. L-Arogenate <=> L-Phenylalanine + H2O + CO2 (R00691, EC 4.2.1.51). Catalysed by chorismate mutase / prephenate dehydratase: TVD_06495.
Thiosulfate <=> Tetrathionate. 2 Thiosulfate + 2 Ferricytochrome c <=> Tetrathionate + 2 Ferrocytochrome c (R00029, EC 1.8.2.2). Catalysed by thiosulfate dehydrogenase: TVD_02035.
UDP-N-acetyl-alpha-D-glucosamine <=> UDP-N-acetyl-D-mannosamine (R00420, EC 5.1.3.14). Catalysed by UDP-N-acetylglucosamine 2-epimerase (non-hydrolysing): TVD_00485.
Hexadecanoic acid <=> Palmitoyl-CoA. ATP + Hexadecanoic acid + CoA <=> AMP + Palmitoyl-CoA + Diphosphate (R01280, EC 6.2.1.3). Catalysed by long-chain-fatty-acid---CoA ligase: TVD_09795.
Ubiquinone + NADH + H+ => Ubiquinol + NAD+. Ubiquinone + NADH + H+ + 4 H+ <=> Ubiquinol + NAD+ + 4 H+ (R11945, EC 7.1.1.2). Catalysed by NADH-quinone oxidoreductase subunit A: TVD_03585; NADH-quinone oxidoreductase subunit B: TVD_03590; NADH-quinone oxidoreductase subunit C: TVD_03595; NADH-quinone oxidoreductase subunit D: TVD_03600; NADH-quinone oxidoreductase subunit E: TVD_03605; NADH-quinone oxidoreductase subunit F: TVD_03610; NADH-quinone oxidoreductase subunit G: TVD_03615; NADH-quinone oxidoreductase subunit H: TVD_03620; NADH-quinone oxidoreductase subunit I: TVD_03625; NADH-quinone oxidoreductase subunit J: TVD_03630; NADH-quinone oxidoreductase subunit K: TVD_03635; NADH-quinone oxidoreductase subunit L: TVD_03640; NADH-quinone oxidoreductase subunit M: TVD_03645; NADH-quinone oxidoreductase subunit N: TVD_03650.
D-Ribose 5-phosphate <=> 5-Phospho-alpha-D-ribose 1-diphosphate. ATP + D-Ribose 5-phosphate <=> AMP + 5-Phospho-alpha-D-ribose 1-diphosphate (R01049, EC 2.7.6.1). Catalysed by ribose-phosphate pyrophosphokinase: TVD_12080.
Thiosulfate <=> Sulfate. Thiosulfate + 5 H2O + 8 Ferricytochrome c <=> 2 Sulfate + 8 Ferrocytochrome c + 10 H+ (R10151). Catalysed by L-cysteine S-thiosulfotransferase: TVD_11755; L-cysteine S-thiosulfotransferase: TVD_11745, TVD_11750; S-sulfosulfanyl-L-cysteine sulfohydrolase: TVD_06210, TVD_10675; sulfur-oxidizing protein SoxY: TVD_13670; sulfur-oxidizing protein SoxZ: TVD_13675.
Hydrogen sulfide <=> Sulfur. Hydrogen sulfide + 2 Ferricytochrome c <=> Sulfur + 2 Ferrocytochrome c + 2 H+ (R09499, EC 1.8.2.3). Catalysed by sulfide dehydrogenase [flavocytochrome c] flavoprotein chain: TVD_01535; cytochrome subunit of sulfide dehydrogenase: TVD_01540.
2-Oxoadipate <=> Glutaryl-CoA. 2-Oxoadipate + CoA + NAD+ <=> Glutaryl-CoA + CO2 + NADH + H+ (R01933, EC 1.2.1.-). Catalysed by dihydrolipoyl dehydrogenase: TVD_10160, TVD_12040; 2-oxoglutarate dehydrogenase E2 component (dihydrolipoamide succinyltransferase): TVD_13140.
Malonyl-[acyl-carrier protein] + Hexadecanoyl-[acp] <=> 3-Oxostearoyl-[acp]. Hexadecanoyl-[acp] + Malonyl-[acyl-carrier protein] <=> 3-Oxostearoyl-[acp] + Acyl-carrier protein + CO2 (R07762, EC 2.3.1.179, 2.3.1.41). Catalysed by 3-oxoacyl-[acyl-carrier-protein] synthase I: TVD_11555; 3-oxoacyl-[acyl-carrier-protein] synthase II: TVD_06720.
3-Oxostearoyl-[acp] <=> (3R)-3-Hydroxyoctadecanoyl-[acyl-carrier protein]. 3-Oxostearoyl-[acp] + NADPH + H+ <=> (3R)-3-Hydroxyoctadecanoyl-[acyl-carrier protein] + NADP+ (R07763, EC 1.1.1.100). Catalysed by 3-oxoacyl-[acyl-carrier protein] reductase: fabG.
(3R)-3-Hydroxyoctadecanoyl-[acyl-carrier protein] <=> (2E)-Octadecenoyl-[acp]. (3R)-3-Hydroxyoctadecanoyl-[acyl-carrier protein] <=> (2E)-Octadecenoyl-[acp] + H2O (R07764, EC 2.3.1.-, 4.2.1.-). Catalysed by 3-hydroxyacyl-[acyl-carrier-protein] dehydratase: TVD_07230.
(2E)-Octadecenoyl-[acp] <=> Octadecanoyl-[acyl-carrier protein]. (2E)-Octadecenoyl-[acp] + NADH + H+ <=> Octadecanoyl-[acyl-carrier protein] + NAD+ (R07765, EC 1.3.1.9). Catalysed by enoyl-[acyl-carrier protein] reductase I: TVD_10310.
Octanoic acid <=> [Lipoyl-carrier protein E2]-N6-octanoyl-L-lysine. ATP + Octanoic acid + Lipoyl-carrier protein E2 <=> [Lipoyl-carrier protein E2]-N6-octanoyl-L-lysine + AMP + Diphosphate (R12429, EC 6.3.1.20). Catalysed by lipoate---protein ligase: TVD_07545, TVD_10600.
CoA <=> Acyl-carrier protein. CoA + Apo-[acyl-carrier protein] <=> Adenosine 3',5'-bisphosphate + Acyl-carrier protein (R01625, EC 2.7.8.7). Catalysed by holo-[acyl-carrier protein] synthase: TVD_10905.
Pantetheine 4'-phosphate <=> Dephospho-CoA. Dephospho-CoA + H2O <=> Pantetheine 4'-phosphate + AMP (R03036, EC 3.6.1.9). Catalysed by nucleoside triphosphate diphosphatase: TVD_10985.
2,5-Dichloro-4-oxohex-2-enedioate <=> 2,5-Dichloro-carboxymethylenebut-2-en-4-olide. 2,5-Dichloro-carboxymethylenebut-2-en-4-olide + H2O <=> 2,5-Dichloro-4-oxohex-2-enedioate (R06835, EC 3.1.1.45). Catalysed by carboxymethylenebutenolidase: TVD_12970.
L-Glutamate <=> L-Glutamine. L-Glutamine + H2O <=> L-Glutamate + Ammonia (R00256, EC 6.3.5.5). Catalysed by carbamoyl-phosphate synthase large subunit: carB; carbamoyl-phosphate synthase small subunit: TVD_03530.
2-Oxoglutarate <=> L-Glutamate. 2 L-Glutamate + NADP+ <=> L-Glutamine + 2-Oxoglutarate + NADPH + H+ (R00114, EC 1.4.1.13). Catalysed by glutamate synthase (NADPH) large chain: gltB; glutamate synthase (NADPH) small chain: TVD_01785.
2-Oxoglutarate <=> L-Glutamate. L-Glutamate + NAD+ + H2O <=> 2-Oxoglutarate + Ammonia + NADH + H+ (R00243, EC 1.4.1.3). Catalysed by glutamate dehydrogenase (NAD(P)+): TVD_06815.
(4R)-4-Hydroxy-2-oxoglutarate <=> L-erythro-4-Hydroxyglutamate. L-erythro-4-Hydroxyglutamate + 2-Oxoglutarate <=> (4R)-4-Hydroxy-2-oxoglutarate + L-Glutamate (R05052, EC 2.6.1.1). Catalysed by aspartate aminotransferase: TVD_06645.
(4R)-4-Hydroxy-2-oxoglutarate <=> L-erythro-4-Hydroxyglutamate. D-Aspartate + (4R)-4-Hydroxy-2-oxoglutarate <=> Oxaloacetate + L-erythro-4-Hydroxyglutamate (R05053, EC 2.6.1.21). Catalysed by D-alanine transaminase: TVD_11035.
Glyoxylate <=> Glycolate. Glycolate + Acceptor <=> Glyoxylate + Reduced acceptor (R00476, EC 1.1.99.14). Catalysed by glycolate dehydrogenase FAD-linked subunit: TVD_07480; glycolate dehydrogenase FAD-binding subunit: TVD_04215; glycolate dehydrogenase iron-sulfur subunit: glcF, TVD_12460.
L-Serine + Glyoxylate <=> Glycine + Hydroxypyruvate. L-Serine + Pyruvate <=> Hydroxypyruvate + L-Alanine (R00585, EC 2.6.1.51). Catalysed by alanine-glyoxylate transaminase / serine-glyoxylate transaminase / serine-pyruvate transaminase: TVD_04205.
Ammonia <=> Carbamoyl phosphate. ATP + Ammonia + HCO3- <=> ADP + Carbamoyl phosphate + H2O (R00150, EC 2.7.2.2). Catalysed by carbamate kinase: TVD_04635.
Acetate <=> Acetyl adenylate. ATP + Acetate <=> Diphosphate + Acetyl adenylate (R00316, EC 6.2.1.1). Catalysed by acetyl-CoA synthetase: TVD_03980.
Acetyl adenylate <=> Acetyl-CoA. Acetyl adenylate + CoA <=> AMP + Acetyl-CoA (R00236, EC 6.2.1.1). Catalysed by acetyl-CoA synthetase: TVD_03980.
Acetaldehyde <=> Acetate. Acetaldehyde + NAD+ + H2O <=> Acetate + NADH + H+ (R00710, EC 1.2.1.3). Catalysed by alcohol / (R,R)-butanediol / aldehyde dehydrogenase: TVD_07520.
Acetyl phosphate <=> Acetate. Acetyl phosphate + H2O <=> Acetate + Orthophosphate (R00317, EC 3.6.1.7). Catalysed by acylphosphatase: TVD_10105.
Pyruvate <=> Acetyl-CoA. Pyruvate + CoA + NAD+ <=> Acetyl-CoA + CO2 + NADH + H+ (R00209, EC 1.2.1.104). Catalysed by pyruvate dehydrogenase E1 component: aceE (TVD_12050); dihydrolipoyl dehydrogenase: TVD_10160, TVD_12040; pyruvate dehydrogenase E2 component (dihydrolipoyllysine-residue acetyltransferase): TVD_12045.
Pyruvate <=> (R)-Lactate. (R)-Lactate + NAD+ <=> Pyruvate + NADH + H+ (R00704, EC 1.1.1.28). Catalysed by D-lactate dehydrogenase: TVD_13235.
L-Cysteate <=> 3-Sulfopyruvate. L-Cysteate + 2-Oxoglutarate <=> 3-Sulfopyruvate + L-Glutamate (R02433, EC 2.6.1.1). Catalysed by aspartate aminotransferase: TVD_06645.
Pyruvate <=> D-Alanine. D-Alanine + 2-Oxoglutarate <=> Pyruvate + D-Glutamate (R01148, EC 2.6.1.21). Catalysed by D-alanine transaminase: TVD_11035.
D-Alanine <=> D-Alanyl-D-alanine. ATP + 2 D-Alanine <=> ADP + Orthophosphate + D-Alanyl-D-alanine (R01150, EC 6.3.2.4). Catalysed by D-alanine-D-alanine ligase: TVD_02195.
Pyruvate <=> D-Alanine. D-Amino acid + Pyruvate <=> 2-Oxo acid + D-Alanine (R01344, EC 2.6.1.21). Catalysed by D-alanine transaminase: TVD_11035.
3-Sulfinylpyruvate <=> 3-Sulfino-L-alanine. 3-Sulfino-L-alanine + 2-Oxoglutarate <=> 3-Sulfinylpyruvate + L-Glutamate (R02619, EC 2.6.1.1). Catalysed by aspartate aminotransferase: TVD_06645.
L-Cysteine + [Enzyme]-cysteine <=> [Enzyme]-S-sulfanylcysteine. [Enzyme]-cysteine + L-Cysteine <=> [Enzyme]-S-sulfanylcysteine + L-Alanine (R07460, EC 2.8.1.7). Catalysed by cysteine desulfurase: TVD_04875.
Mercaptopyruvate <=> L-Cysteine. L-Cysteine + 2-Oxoglutarate <=> Mercaptopyruvate + Glutamate (R00896, EC 2.6.1.1). Catalysed by aspartate aminotransferase: TVD_06645.
Phosphoenolpyruvate <=> Pyruvate. Nucleoside triphosphate + Pyruvate <=> NDP + Phosphoenolpyruvate (R02320, EC 2.7.1.40). Catalysed by pyruvate kinase: TVD_03915, TVD_12570.
Oxaloacetate <=> L-Aspartate. L-Aspartate + H2O + Oxygen <=> Oxaloacetate + Ammonia + Hydrogen peroxide (R00357, EC 1.4.3.16). Catalysed by L-aspartate oxidase: TVD_10975.
Glycine <=> N,N-Dimethylglycine. 2 S-Adenosyl-L-methionine + Glycine <=> 2 S-Adenosyl-L-homocysteine + N,N-Dimethylglycine (R10060, EC 2.1.1.156). Catalysed by glycine/sarcosine N-methyltransferase: TVD_00875.
Glyoxylate <=> Glycolate. Glycolate + NAD+ <=> Glyoxylate + NADH + H+ (R00717, EC 1.1.1.29). Catalysed by glycerate dehydrogenase: TVD_07425.
2-Oxoglutarate <=> Succinyl-CoA. 2-Oxoglutarate + CoA + NAD+ <=> Succinyl-CoA + CO2 + NADH + H+ (R08549, EC 1.2.1.105). Catalysed by 2-oxoglutarate dehydrogenase E1 component: sucA; dihydrolipoyl dehydrogenase: TVD_10160, TVD_12040; 2-oxoglutarate dehydrogenase E2 component (dihydrolipoamide succinyltransferase): TVD_13140.
5'-Methylthioadenosine <=> 5'-S-Methyl-5'-thioinosine. 5'-Methylthioadenosine + H2O <=> 5'-S-Methyl-5'-thioinosine + Ammonia (R09660, EC 3.5.4.31). Catalysed by 5-methylthioadenosine/S-adenosylhomocysteine deaminase: TVD_07330.
5'-S-Methyl-5'-thioinosine <=> S-Methyl-5-thio-D-ribose 1-phosphate. 5'-S-Methyl-5'-thioinosine + Orthophosphate <=> Hypoxanthine + S-Methyl-5-thio-D-ribose 1-phosphate (R09668, EC 2.4.2.44). Catalysed by 5'-methylthioinosine phosphorylase: TVD_06670.
(S)-3-Hydroxyisobutyrate <=> (S)-Methylmalonate semialdehyde. (S)-3-Hydroxyisobutyrate + NAD+ <=> (S)-Methylmalonate semialdehyde + NADH + H+ (R05066, EC 1.1.1.31). Catalysed by 3-hydroxyisobutyrate dehydrogenase: TVD_12775.
D-Phenylalanine <=> Phenylpyruvate. D-Phenylalanine + H2O + Quinone <=> Phenylpyruvate + Ammonia + Hydroquinone (R01374, EC 1.4.5.1). Catalysed by D-amino-acid dehydrogenase: TVD_01575.
Phenylpyruvate <=> 2-Hydroxy-3-phenylpropenoate (R01378, EC 5.3.2.1). Catalysed by phenylpyruvate tautomerase: TVD_10075.
D-Phenylalanine <=> Phenylpyruvate. D-Phenylalanine + 2-Oxoglutarate <=> Phenylpyruvate + D-Glutamate (R01582, EC 2.6.1.21). Catalysed by D-alanine transaminase: TVD_11035.
L-Phenylalanine <=> 2-Phenylacetamide. L-Phenylalanine + Oxygen <=> 2-Phenylacetamide + CO2 (R00698, EC 1.11.1.21). Catalysed by catalase-peroxidase: TVD_02820.
3-(4-Hydroxyphenyl)pyruvate <=> 2-Hydroxy-3-(4-hydroxyphenyl)propenoate (R03342, EC 5.3.2.1). Catalysed by phenylpyruvate tautomerase: TVD_10075.
4-Coumaryl alcohol <=> p-Hydroxyphenyl lignin (R04007, EC 1.11.1.21). Catalysed by catalase-peroxidase: TVD_02820.
Coniferyl alcohol <=> Guaiacyl lignin (R02596, EC 1.11.1.21). Catalysed by catalase-peroxidase: TVD_02820.
Sinapyl alcohol <=> Syringyl lignin (R03919, EC 1.11.1.21). Catalysed by catalase-peroxidase: TVD_02820.
Itaconate <=> Itaconyl-CoA. ATP + Itaconate + CoA <=> ADP + Orthophosphate + Itaconyl-CoA (R02404, EC 6.2.1.5). Catalysed by succinyl-CoA synthetase alpha subunit: TVD_11330; succinyl-CoA synthetase beta subunit: sucC.
D-Fructose 6-phosphate <=> D-Fructose 1,6-bisphosphate. Diphosphate + D-Fructose 6-phosphate <=> Orthophosphate + D-Fructose 1,6-bisphosphate (R00764, EC 2.7.1.90). Catalysed by ATP-dependent phosphofructokinase / diphosphate-dependent phosphofructokinase: TVD_13210.
D-Ribulose 5-phosphate <=> D-Ribulose. ATP + D-Ribulose <=> ADP + D-Ribulose 5-phosphate (R01526, EC 2.7.1.47). Catalysed by D-ribulokinase: TVD_05040.
GTP <=> GMP. GTP + H2O <=> GMP + Diphosphate (R00426, EC 3.6.1.9). Catalysed by nucleoside triphosphate diphosphatase: TVD_10985.
GTP <=> Guanosine 3'-diphosphate 5'-triphosphate. ATP + GTP <=> AMP + Guanosine 3'-diphosphate 5'-triphosphate (R00429, EC 2.7.6.5). Catalysed by GTP pyrophosphokinase: relA (TVD_06995); GTP diphosphokinase / guanosine-3',5'-bis(diphosphate) 3'-diphosphatase: TVD_03130.
Guanosine 3'-diphosphate 5'-triphosphate <=> Guanosine 3',5'-bis(diphosphate). Guanosine 3'-diphosphate 5'-triphosphate + H2O <=> Guanosine 3',5'-bis(diphosphate) + Orthophosphate (R03409, EC 3.6.1.11, 3.6.1.40). Catalysed by exopolyphosphatase / guanosine-5'-triphosphate,3'-diphosphate pyrophosphatase: TVD_07825.
Guanosine 3',5'-bis(diphosphate) <=> GDP. Guanosine 3',5'-bis(diphosphate) + H2O <=> GDP + Diphosphate (R00336, EC 3.1.7.2). Catalysed by GTP diphosphokinase / guanosine-3',5'-bis(diphosphate) 3'-diphosphatase: TVD_03130.
GDP <=> GTP. GTP + Pyruvate <=> GDP + Phosphoenolpyruvate (R00430, EC 2.7.1.40). Catalysed by pyruvate kinase: TVD_03915, TVD_12570.
GTP <=> 3',5'-Cyclic GMP. GTP <=> 3',5'-Cyclic GMP + Diphosphate (R00434, EC 4.6.1.1). Catalysed by adenylate cyclase: TVD_00950.
Guanine <=> GMP. GMP + Diphosphate <=> Guanine + 5-Phospho-alpha-D-ribose 1-diphosphate (R01229, EC 2.4.2.8). Catalysed by hypoxanthine phosphoribosyltransferase: TVD_06665.
Xanthine <=> Xanthosine 5'-phosphate. Xanthosine 5'-phosphate + Diphosphate <=> Xanthine + 5-Phospho-alpha-D-ribose 1-diphosphate (R02142, EC 2.4.2.8). Catalysed by hypoxanthine phosphoribosyltransferase: TVD_06665.
Xanthosine 5'-phosphate <=> Xanthosine. Xanthosine 5'-phosphate + H2O <=> Xanthosine + Orthophosphate (R02719, EC 3.1.3.5). Catalysed by 5'/3'-nucleotidase: TVD_05705.
dGTP <=> dGMP. dGTP + H2O <=> dGMP + Diphosphate (R01855, EC 3.6.1.-). Catalysed by XTP/dITP diphosphohydrolase: TVD_00120.
dGTP <=> Deoxyguanosine. dGTP + H2O <=> Deoxyguanosine + Triphosphate (R01856, EC 3.1.5.1). Catalysed by dGTPase: TVD_01765.
Deoxyguanosine <=> dGMP. dGMP + H2O <=> Deoxyguanosine + Orthophosphate (R01968, EC 3.1.3.5). Catalysed by 5'/3'-nucleotidase: TVD_05705.
Dihydrofolate <=> Folate. Dihydrofolate + NAD+ <=> Folate + NADH + H+ (R02235, EC 1.5.1.3). Catalysed by dihydrofolate reductase: TVD_04155.
Folate <=> Tetrahydrofolate. Tetrahydrofolate + 2 NAD+ <=> Folate + 2 NADH + 2 H+ (R00937, EC 1.5.1.3). Catalysed by dihydrofolate reductase: TVD_04155.
Tetrahydrofolate <=> 10-Formyltetrahydrofolate. 10-Formyltetrahydrofolate + H2O <=> Formate + Tetrahydrofolate (R00944, EC 3.5.1.10). Catalysed by formyltetrahydrofolate deformylase: TVD_00550.
Folinic acid <=> 5,10-Methenyltetrahydrofolate. ATP + Folinic acid + H+ <=> ADP + Orthophosphate + 5,10-Methenyltetrahydrofolate (R02301, EC 6.3.3.2). Catalysed by 5-formyltetrahydrofolate cyclo-ligase: TVD_03500.
Tetrahydrofolate <=> 10-Formyltetrahydrofolate. L-Methionyl-tRNA + 10-Formyltetrahydrofolate <=> Tetrahydrofolate + N-Formylmethionyl-tRNA (R03940, EC 2.1.2.9). Catalysed by methionyl-tRNA formyltransferase: TVD_01285.
Tetrahydrofolate <=> 5,10-Methenyltetrahydrofolate. 5'-Phosphoribosylglycinamide + 5,10-Methenyltetrahydrofolate + H2O <=> 5'-Phosphoribosyl-N-formylglycinamide + Tetrahydrofolate (R04326, EC 2.1.2.2). Catalysed by phosphoribosylglycinamide formyltransferase 1: TVD_10150.
Folate <=> Tetrahydrofolate. Tetrahydrofolate + 2 NADP+ <=> Folate + 2 NADPH + 2 H+ (R00940, EC 1.5.1.3). Catalysed by dihydrofolate reductase: TVD_04155.
Dihydrofolate <=> Folate. Dihydrofolate + NADP+ <=> Folate + NADPH + H+ (R02236, EC 1.5.1.3). Catalysed by dihydrofolate reductase: TVD_04155.
Thiosulfate <=> Sulfite. Thiosulfate + Cyanide ion <=> Sulfite + Thiocyanate (R01931, EC 2.8.1.1). Catalysed by thiosulfate sulfurtransferase: TVD_02800.
P1,P4-Bis(5'-adenosyl)tetraphosphate <=> ADP. P1,P4-Bis(5'-adenosyl)tetraphosphate + H2O <=> 2 ADP (R00125, EC 3.6.1.41). Catalysed by bis(5'-nucleosyl)-tetraphosphatase (symmetrical): TVD_11105.
AMP <=> Adenosine. ATP + Adenosine <=> ADP + AMP (R00185, EC 2.7.1.20). Catalysed by adenosine kinase: TVD_02955.
Adenosine <=> Adenine. Adenosine + Orthophosphate <=> Adenine + alpha-D-Ribose 1-phosphate (R01561, EC 2.4.2.1). Catalysed by purine-nucleoside/S-methyl-5'-thioadenosine phosphorylase / adenosine deaminase: TVD_11305.
ATP <=> AMP. ATP + H2O <=> AMP + Diphosphate (R00087, EC 3.6.1.9). Catalysed by nucleoside triphosphate diphosphatase: TVD_10985.
ATP <=> 3',5'-Cyclic AMP. ATP <=> 3',5'-Cyclic AMP + Diphosphate (R00089, EC 4.6.1.1). Catalysed by adenylate cyclase: TVD_00950.
3',5'-Cyclic AMP <=> AMP. 3',5'-Cyclic AMP + H2O <=> AMP (R00191, EC 3.1.4.53). Catalysed by 3',5'-cyclic-AMP phosphodiesterase: TVD_12390.
dATP <=> dADP. dATP + Pyruvate <=> dADP + Phosphoenolpyruvate (R01138, EC 2.7.1.40). Catalysed by pyruvate kinase: TVD_03915, TVD_12570.
dADP <=> dAMP. ATP + dAMP <=> ADP + dADP (R01547, EC 2.7.4.3). Catalysed by adenylate kinase: TVD_11070.
dAMP <=> Deoxyadenosine. dAMP + H2O <=> Deoxyadenosine + Orthophosphate (R02088, EC 3.1.3.5). Catalysed by 5'/3'-nucleotidase: TVD_05705.
Sulfite <=> Sulfate. Sulfite + Quinone + H2O <=> Sulfate + Hydroquinone (R11487, EC 1.8.5.6). Catalysed by sulfite dehydrogenase (quinone) subunit SoeA: TVD_12925; sulfite dehydrogenase (quinone) subunit SoeB: TVD_12920; sulfite dehydrogenase (quinone) subunit SoeC: TVD_12915.
L-Methionine <=> L-Methionine S-oxide. L-Methionine + Thioredoxin disulfide + H2O <=> L-Methionine S-oxide + Thioredoxin (R02025, EC 1.8.4.14). Catalysed by L-methionine (R)-S-oxide reductase: TVD_00505.
Cob(I)yrinate a,c diamide <=> Adenosyl cobyrinate a,c diamide. Cob(I)yrinate a,c diamide + ATP <=> Adenosyl cobyrinate a,c diamide + Triphosphate (R05220, EC 2.5.1.17). Catalysed by cob(I)alamin adenosyltransferase: TVD_04675; cob(I)alamin adenosyltransferase: TVD_04695.
Hypoxanthine <=> Adenine. Adenine + H2O <=> Hypoxanthine + Ammonia (R01244, EC 3.5.4.2). Catalysed by adenine deaminase: TVD_08835.
IMP <=> Hypoxanthine. IMP + Diphosphate <=> Hypoxanthine + 5-Phospho-alpha-D-ribose 1-diphosphate (R01132, EC 2.4.2.8). Catalysed by hypoxanthine phosphoribosyltransferase: TVD_06665.
Dimethylallyl diphosphate <=> tRNA containing 6-isopentenyladenosine. Dimethylallyl diphosphate + tRNA adenine <=> Diphosphate + tRNA containing 6-isopentenyladenosine (R01122, EC 2.5.1.75). Catalysed by tRNA dimethylallyltransferase: TVD_11445.
D-Fructose <=> D-Fructose 6-phosphate. ATP + D-Fructose <=> ADP + D-Fructose 6-phosphate (R00760, EC 2.7.1.4). Catalysed by fructokinase: TVD_13070.
D-Fructose <=> D-Fructose 1-phosphate. ATP + D-Fructose <=> ADP + D-Fructose 1-phosphate (R00866, EC 2.7.1.3). Catalysed by ketohexokinase: TVD_01845.
D-Fructose 1-phosphate <=> Glycerone phosphate. D-Fructose 1-phosphate <=> Glycerone phosphate + D-Glyceraldehyde (R02568, EC 4.1.2.13). Catalysed by fructose-bisphosphate aldolase, class I: TVD_06205; fructose-bisphosphate aldolase, class II: TVD_12565.
D-Mannose <=> D-Mannose 6-phosphate. Protein N(pi)-phospho-L-histidine + D-Mannose <=> Protein histidine + D-Mannose 6-phosphate (R02630, EC 2.7.1.191). Catalysed by mannose PTS system EIIA component: TVD_01855.
beta-D-Glucose <=> beta-D-Glucose 6-phosphate. ATP + beta-D-Glucose <=> ADP + beta-D-Glucose 6-phosphate (R01600, EC 2.7.1.2). Catalysed by glucokinase: TVD_11095.
CTP <=> CMP. CTP + H2O <=> CMP + Diphosphate (R00515, EC 3.6.1.65, 3.6.1.9, 3.6.1.-). Catalysed by nucleoside triphosphate diphosphatase: TVD_10985; nucleoside triphosphate pyrophosphatase: TVD_02575; (d)CTP diphosphatase: TVD_00210.
CMP <=> Cytidine. CMP + H2O <=> Cytidine + Orthophosphate (R00511, EC 3.1.3.5). Catalysed by 5'/3'-nucleotidase: TVD_05705.
Uracil <=> Cytosine. Cytosine + H2O <=> Uracil + Ammonia (R00974, EC 3.5.4.1). Catalysed by cytosine/creatinine deaminase: TVD_08725.
CDP <=> CMP. ATP + CMP <=> ADP + CDP (R00512, EC 2.7.4.25). Catalysed by CMP/dCMP kinase: cmk (TVD_06515).
dCTP <=> dCMP. dCTP + H2O <=> dCMP + Diphosphate (R01668, EC 3.6.1.65). Catalysed by (d)CTP diphosphatase: TVD_00210.
dCTP <=> dUTP. dCTP + H2O <=> dUTP + Ammonia (R02325, EC 3.5.4.13). Catalysed by dCTP deaminase: dcd (TVD_04630).
dUDP <=> dUMP. ATP + dUMP <=> ADP + dUDP (R02098, EC 2.7.4.9). Catalysed by dTMP kinase: TVD_06700.
D-Lysine <=> 6-Amino-2-oxohexanoate. D-Lysine + 2-Oxo acid <=> 6-Amino-2-oxohexanoate + D-Amino acid (R02851, EC 2.6.1.21). Catalysed by D-alanine transaminase: TVD_11035.
L-Serine <=> 5,10-Methylenetetrahydromethanopterin. L-Serine + 5,6,7,8-Tetrahydromethanopterin <=> 5,10-Methylenetetrahydromethanopterin + Glycine + H2O (R09099, EC 2.1.2.1). Catalysed by glycine hydroxymethyltransferase: glyA.
D-Glycerate <=> 2-Hydroxy-3-oxopropanoate. D-Glycerate + NAD+ <=> 2-Hydroxy-3-oxopropanoate + NADH + H+ (R01745, EC 1.1.1.60). Catalysed by 2-hydroxy-3-oxopropionate reductase: TVD_09590.
D-Glycerate <=> 2-Hydroxy-3-oxopropanoate. D-Glycerate + NADP+ <=> 2-Hydroxy-3-oxopropanoate + NADPH + H+ (R01747, EC 1.1.1.60). Catalysed by 2-hydroxy-3-oxopropionate reductase: TVD_09590.
N-Acetyl-D-glucosamine <=> N-Acetyl-alpha-D-glucosamine 1-phosphate. N-Acetyl-D-glucosamine + ATP <=> N-Acetyl-alpha-D-glucosamine 1-phosphate + ADP (R08968, EC 2.7.1.162, 2.7.1.-). Catalysed by N-acetylmuramate 1-kinase: TVD_12395.
Chitobiose <=> N-Acetyl-D-glucosamine. Chitobiose + H2O <=> 2 N-Acetyl-D-glucosamine (R00022, EC 3.2.1.52). Catalysed by beta-N-acetylhexosaminidase: TVD_06655.
Uroporphyrinogen I <=> Coproporphyrinogen I. Uroporphyrinogen I <=> Coproporphyrinogen I + 4 CO2 (R04972, EC 4.1.1.37). Catalysed by uroporphyrinogen decarboxylase: hemE.
Hydroxyproline <=> L-1-Pyrroline-3-hydroxy-5-carboxylate. Hydroxyproline + NAD+ <=> L-1-Pyrroline-3-hydroxy-5-carboxylate + NADH + H+ (R03291, EC 1.5.1.2). Catalysed by pyrroline-5-carboxylate reductase: TVD_12715.
Hydroxyproline <=> L-1-Pyrroline-3-hydroxy-5-carboxylate. Hydroxyproline + NADP+ <=> L-1-Pyrroline-3-hydroxy-5-carboxylate + NADPH + H+ (R03293, EC 1.5.1.2). Catalysed by pyrroline-5-carboxylate reductase: TVD_12715.
alpha-D-Ribose 1-phosphate <=> D-Ribose 5-phosphate (R01057, EC 5.4.2.2). Catalysed by phosphoglucomutase: TVD_04975; phosphomannomutase / phosphoglucomutase: TVD_05820.
UMP <=> UTP. UTP + H2O <=> UMP + Diphosphate (R00662, EC 3.6.1.9, 3.6.1.-). Catalysed by nucleoside triphosphate diphosphatase: TVD_10985; nucleoside triphosphate pyrophosphatase: TVD_02575.
UMP <=> Uridine. UMP + H2O <=> Uridine + Orthophosphate (R00963, EC 3.1.3.5). Catalysed by 5'/3'-nucleotidase: TVD_05705.
UMP <=> Uracil. UMP + Diphosphate <=> Uracil + 5-Phospho-alpha-D-ribose 1-diphosphate (R00966, EC 2.4.2.9). Catalysed by pyrimidine operon attenuation protein / uracil phosphoribosyltransferase: TVD_12675.
Riboflavin <=> FMN. FMN + H2O <=> Riboflavin + Orthophosphate (R00548, EC 3.1.3.102). Catalysed by FMN hydrolase / 5-amino-6-(5-phospho-D-ribitylamino)uracil phosphatase: TVD_04405.
Thiamin diphosphate <=> Thiamin monophosphate. Thiamin diphosphate + H2O <=> Thiamin monophosphate + Orthophosphate (R00615, EC 3.6.1.-). Catalysed by ribosome biogenesis GTPase / thiamine phosphate phosphatase: TVD_04065.
Thiamin diphosphate <=> Thiamin triphosphate. Thiamin diphosphate + ADP <=> Thiamin triphosphate + AMP (R11319, EC 2.7.4.3). Catalysed by adenylate kinase: TVD_11070.
Inositol 1-phosphate <=> myo-Inositol. Inositol 1-phosphate + H2O <=> myo-Inositol + Orthophosphate (R01185, EC 3.1.3.25). Catalysed by myo-inositol-1(or 4)-monophosphatase: TVD_00955, TVD_04855.
Menaquinone <=> Menaquinol. Menaquinone + H+ + NADH <=> Menaquinol + NAD+ (R02964, EC 1.6.5.2). Catalysed by NAD(P)H dehydrogenase (quinone): TVD_07320, TVD_10115.
2-Polyprenyl-6-methoxyphenol <=> 2-Polyprenyl-6-methoxy-1,4-benzoquinone. 2-Polyprenyl-6-methoxyphenol + Oxygen <=> 2-Polyprenyl-6-methoxy-1,4-benzoquinone + H2O (R08773, EC 1.14.13.-). Catalysed by 2-octaprenyl-6-methoxyphenol hydroxylase: TVD_09970.
2-Polyprenyl-6-methoxy-1,4-benzoquinone <=> 2-Polyprenyl-3-methyl-6-methoxy-1,4-benzoquinone. 2-Polyprenyl-6-methoxy-1,4-benzoquinone + S-Adenosyl-L-methionine <=> 2-Polyprenyl-3-methyl-6-methoxy-1,4-benzoquinone + S-Adenosyl-L-homocysteine (R08774). Catalysed by demethylmenaquinone methyltransferase / 2-methoxy-6-polyprenyl-1,4-benzoquinol methylase: TVD_06980, ubiE.
2-Polyprenyl-3-methyl-6-methoxy-1,4-benzoquinone <=> 2-Polyprenyl-3-methyl-5-hydroxy-6-methoxy-1,4-benzoquinone. 2-Polyprenyl-3-methyl-6-methoxy-1,4-benzoquinone + Reduced acceptor + Oxygen <=> 2-Polyprenyl-3-methyl-5-hydroxy-6-methoxy-1,4-benzoquinone + Acceptor + H2O (R08775, EC 1.14.13.-). Catalysed by 3-demethoxyubiquinol 3-hydroxylase: TVD_12465.
meso-2,6-Diaminoheptanedioate <=> UDP-N-acetylmuramoyl-L-alanyl-gamma-D-glutamyl-meso-2,6-diaminopimelate. ATP + UDP-N-acetylmuramoyl-L-alanyl-D-glutamate + meso-2,6-Diaminoheptanedioate <=> ADP + Orthophosphate + UDP-N-acetylmuramoyl-L-alanyl-gamma-D-glutamyl-meso-2,6-diaminopimelate (R02788, EC 6.3.2.13). Catalysed by UDP-N-acetylmuramoyl-L-alanyl-D-glutamate--2,6-diaminopimelate ligase: TVD_02155.
UDP-N-acetylmuramoyl-L-alanyl-gamma-D-glutamyl-meso-2,6-diaminopimelate <=> UDP-N-acetylmuramoyl-L-alanyl-D-glutamyl-6-carboxy-L-lysyl-D-alanyl-D-alanine. ATP + UDP-N-acetylmuramoyl-L-alanyl-gamma-D-glutamyl-meso-2,6-diaminopimelate + D-Alanyl-D-alanine <=> ADP + Orthophosphate + UDP-N-acetylmuramoyl-L-alanyl-D-glutamyl-6-carboxy-L-lysyl-D-alanyl-D-alanine (R04617, EC 6.3.2.10). Catalysed by UDP-N-acetylmuramoyl-tripeptide--D-alanyl-D-alanine ligase: TVD_02160.
UDP-N-acetylmuramoyl-L-alanyl-D-glutamyl-6-carboxy-L-lysyl-D-alanyl-D-alanine <=> Undecaprenyl-diphospho-N-acetylmuramoyl-L-alanyl-D-glutamyl-meso-2,6-diaminopimeloyl-D-alanyl-D-alanine. UDP-N-acetylmuramoyl-L-alanyl-D-glutamyl-6-carboxy-L-lysyl-D-alanyl-D-alanine + di-trans,poly-cis-Undecaprenyl phosphate <=> UMP + Undecaprenyl-diphospho-N-acetylmuramoyl-L-alanyl-D-glutamyl-meso-2,6-diaminopimeloyl-D-alanyl-D-alanine (R05630, EC 2.7.8.13). Catalysed by phospho-N-acetylmuramoyl-pentapeptide-transferase: TVD_02165.
Undecaprenyl-diphospho-N-acetylmuramoyl-L-alanyl-D-glutamyl-meso-2,6-diaminopimeloyl-D-alanyl-D-alanine <=> Undecaprenyl-diphospho-N-acetylmuramoyl-(N-acetylglucosamine)-L-alanyl-D-glutamyl-meso-2,6-diaminopimeloyl-D-alanyl-D-alanine. Undecaprenyl-diphospho-N-acetylmuramoyl-L-alanyl-D-glutamyl-meso-2,6-diaminopimeloyl-D-alanyl-D-alanine + UDP-N-acetyl-alpha-D-glucosamine <=> Undecaprenyl-diphospho-N-acetylmuramoyl-(N-acetylglucosamine)-L-alanyl-D-glutamyl-meso-2,6-diaminopimeloyl-D-alanyl-D-alanine + UDP (R05032, EC 2.4.1.227). Catalysed by UDP-N-acetylglucosamine--N-acetylmuramyl-(pentapeptide) pyrophosphoryl-undecaprenol N-acetylglucosamine transferase: murG (TVD_02180).
UDP-glucose <=> D-Glucose 1-phosphate. UDP-glucose + H2O <=> UMP + D-Glucose 1-phosphate (R00287, EC 3.6.1.9). Catalysed by nucleoside triphosphate diphosphatase: TVD_10985.
